Cardiolipin Biosynthesis CL(16:0/16:1(9Z)/16:1(9Z)/18:1(11Z)) (SMP0068515, PW069528)

Organism: Mus musculus
Category: Metabolic

Description:
Cardiolipin (CL) is an important component of the inner mitochondrial membrane where it constitutes about 20% of the total lipid composition. It is essential for the optimal function of numerous enzymes that are involved in mitochondrial energy metabolism (Wikipedia). Cardiolipin biosynthesis occurs mainly in the mitochondria, but there also exists an alternative synthesis route for CDP-diacylglycerol that takes place in the endoplasmic reticulum. This second route may supplement this pathway. All membrane-localized enzymes are coloured dark green in the image. First, dihydroxyacetone phosphate (or glycerone phosphate) from glycolysis is used by the cytosolic enzyme glycerol-3-phosphate dehydrogenase [NAD(+)] to synthesize sn-glycerol 3-phosphate. Second, the mitochondrial outer membrane enzyme glycerol-3-phosphate acyltransferase esterifies an acyl-group to the sn-1 position of sn-glycerol 3-phosphate to form 1-acyl-sn-glycerol 3-phosphate (lysophosphatidic acid or LPA). Third, the enzyme 1-acyl-sn-glycerol-3-phosphate acyltransferase converts LPA into phosphatidic acid (PA or 1,2-diacyl-sn-glycerol 3-phosphate) by esterifying an acyl-group to the sn-2 position of the glycerol backbone. PA is then transferred to the inner mitochondrial membrane to continue cardiolipin synthesis. Fourth, magnesium-dependent phosphatidate cytidylyltransferase catalyzes the conversion of PA into CDP-diacylglycerol. Fifth, CDP-diacylglycerol--glycerol-3-phosphate 3-phosphatidyltransferase synthesizes phosphatidylglycerophosphate (PGP). Sixth, phosphatidylglycerophosphatase and protein-tyrosine phosphatase dephosphorylates PGP to form phosphatidylglycerol (PG). Last, cardiolipin synthase catalyzes the synthesis of cardiolipin by transferring a phosphatidyl group from a second CDP-diacylglycerol to PG. It requires a divalent metal cation cofactor.

Reactions and transport:
1. NADH + Dihydroxyacetone phosphate + Hydrogen Ion => NAD + Glycerol 3-phosphate; catalyst: Glycerol-3-phosphate dehydrogenase [NAD(+)], cytoplasmic (Gpd1)
2. Palmityl-CoA + Glycerol 3-phosphate => Coenzyme A + LPA(16:0/0:0); catalyst: Glycerol-3-phosphate acyltransferase 1, mitochondrial (Gpam)
3. LPA(16:0/0:0) + Palmitoleyl-CoA => Coenzyme A + PA(16:0/16:1(9Z)); catalyst: 1-acyl-sn-glycerol-3-phosphate acyltransferase epsilon (Agpat5)
4. Transport: PA(16:0/16:1(9Z)) [Mitochondrial Outer Membrane] => PA(16:0/16:1(9Z)) [Mitochondrial Inner Membrane]
5. Cytidine triphosphate + PA(16:0/16:1(9Z)) => CDP-DG(16:0/16:1(9Z)) + Pyrophosphate; catalyst: Phosphatidate cytidylyltransferase 2 (Cds2); EC 2.7.7.41
6. CDP-DG(16:0/16:1(9Z)) + Glycerol 3-phosphate => PGP(16:0/16:1(9Z)) + Cytidine monophosphate; catalyst: CDP-diacylglycerol--glycerol-3-phosphate 3-phosphatidyltransferase, mitochondrial (Pgs1); EC 2.7.8.5
7. PGP(16:0/16:1(9Z)) + Water => PG(16:0/16:1(9Z)) + Phosphate; catalyst: Phosphatidylglycerophosphatase and protein-tyrosine phosphatase 1 (Ptpmt1)
8. PG(16:0/16:1(9Z)) + CDP-DG(16:1(9Z)/18:1(11Z)) => Cytidine monophosphate + CL(16:0/16:1(9Z)/16:1(9Z)/18:1(11Z)); catalyst: Cardiolipin synthase (CMP-forming) (Crls1)

Linked pathways:
Glycolysis via Dihydroxyacetone phosphate

Proteins:
Glycerol-3-phosphate acyltransferase 1, mitochondrial (Gpam, Q61586); Phosphatidylglycerophosphatase and protein-tyrosine phosphatase 1 (Ptpmt1, Q66GT5); CDP-diacylglycerol--glycerol-3-phosphate 3-phosphatidyltransferase, mitochondrial (Pgs1, Q8BHF7); Phosphatidate cytidylyltransferase 2 (Cds2, Q99L43); 1-acyl-sn-glycerol-3-phosphate acyltransferase epsilon (Agpat5, Q9D1E8); Cardiolipin synthase (CMP-forming) (Crls1, Q80ZM8); Glycerol-3-phosphate dehydrogenase [NAD(+)], cytoplasmic (Gpd1, P13707)

Metabolites:
CDP-DG(16:0/16:1(9Z)); CDP-DG(16:1(9Z)/18:1(11Z)); CL(16:0/16:1(9Z)/16:1(9Z)/18:1(11Z)); Coenzyme A; Cytidine monophosphate; Cytidine triphosphate; Dihydroxyacetone phosphate; Glycerol 3-phosphate; Hydrogen Ion; LPA(16:0/0:0); NAD; NADH; PA(16:0/16:1(9Z)); PG(16:0/16:1(9Z)); PGP(16:0/16:1(9Z)); Palmitoleyl-CoA; Palmityl-CoA; Phosphate; Pyrophosphate; Water